Path2Models BMID000000141873: Nitrogen metabolism
Organism: Staphylococcus aureus subsp. aureus M013
15 reactions and 12 genes.
The model assigns no subsystems; reactions are grouped by the KEGG pathway of their KEGG reaction, so a group may be only a fragment of its pathway. Arrows are two-way because the pipeline did not curate directions.

1. L-Glutamate:ammonia ligase (ADP-forming), EC 6.3.1.2
   H(+) + L-glutamine zwitterion + ADP + phosphate <-> NH4(+) + ATP + L-glutamate  (intracellular)
   Genes: M013TW_1250

2. L-Glutamate:NADP+ oxidoreductase (transaminating), EC 1.4.1.13
   H(+) + 2-oxoglutarate + L-glutamine zwitterion + NADPH <-> NADP(+) + 2 L-glutamate  (intracellular)
   Genes: M013TW_0436 or M013TW_0437 or M013TW_0877

3. L-glutamate:NAD+ oxidoreductase (transaminating), EC 1.4.1.14
   H(+) + NADH(2-) + 2-oxoglutarate + L-glutamine zwitterion <-> NAD(+) + 2 L-glutamate  (intracellular)
   Genes: M013TW_0436 or M013TW_0437 or M013TW_0877

4. L-glutamate:NAD+ oxidoreductase (deaminating), EC 1.4.1.2, 1.4.1.3, 1.4.1.4
   H2O + NAD(+) + L-glutamate <-> H(+) + NADH(2-) + NH4(+) + 2-oxoglutarate  (intracellular)
   Genes: M013TW_0877 or M013TW_0436 or M013TW_0437

5. L-Glutamate:NADP+ oxidoreductase (deaminating), EC 1.4.1.13, 1.4.1.2, 1.4.1.3, 1.4.1.4
   H2O + NADP(+) + L-glutamate <-> H(+) + NH4(+) + 2-oxoglutarate + NADPH  (intracellular)
   Genes: M013TW_0436 or M013TW_0437 or M013TW_0877

6. NIRBD-RXN.c, EC 1.6.6.-, 1.7.1.4
   5 H(+) + 3 NADH(2-) + nitrite <-> NH4(+) + 2 H2O + 3 NAD(+)  (intracellular)
   Genes: M013TW_2360 or M013TW_2361

7. nitrite:NAD+ oxidoreductase, EC 1.17.3.2, 1.7.1.1, 1.7.1.2
   H(+) + NADH(2-) + nitrate <-> nitrite + H2O + NAD(+)  (intracellular)
   Genes: M013TW_2355 or M013TW_2356 or M013TW_2357 or M013TW_2358

8. nitrite:acceptor oxidoreductase, EC 1.7.99.4
   nitrite + H2O + an oxidized electron acceptor <-> nitrate + AH2  (intracellular)
   Genes: M013TW_2355 or M013TW_2356 or M013TW_2357 or M013TW_2358

9. nitrite:ferredoxin oxidoreductase, EC 1.7.7.2
   nitrite + 2 oxidized ferredoxin + H2O <-> 2 reduced ferredoxin + nitrate  (intracellular)
   Genes: M013TW_2355 or M013TW_2356 or M013TW_2357 or M013TW_2358

10. Ammonia:ferredoxin oxidoreductase, EC 1.7.7.1
   7 H(+) + nitrite + 6 reduced ferredoxin <-> NH4(+) + 6 oxidized ferredoxin + 2 H2O  (intracellular)
   Genes: M013TW_2360 or M013TW_2361

11. Nitrite reductase (NAD(P)H), EC 1.7.1.4
   5 H(+) + nitrite + 3 NADPH <-> NH4(+) + 2 H2O + 3 NADP(+)  (intracellular)
   Genes: M013TW_2360 or M013TW_2361

12. nitrite:NADP+ oxidoreductase, EC 1.7.1.1, 1.7.1.2, 1.7.1.3
   H(+) + nitrate + NADPH <-> nitrite + H2O + NADP(+)  (intracellular)
   Genes: M013TW_2355 or M013TW_2356 or M013TW_2357 or M013TW_2358

13. ammonia:ferricytochrome-c oxidoreductase, EC 1.7.2.2
   6 H(+) + nitrite + 6 ferrocytochrome c <-> NH4(+) + 2 H2O + 6 ferricytochrome c  (intracellular)
   Genes: M013TW_2360 or M013TW_2361

14. Carbon-dioxide:ammonia ligase (ADP-forming,carbamate-phosphorylating), EC 6.3.4.16
   3 H(+) + carbamoyl phosphate(2-) + 2 ADP + phosphate <-> CO(2) + NH4(+) + H2O + 2 ATP  (intracellular)
   Genes: M013TW_1101 or M013TW_2613

15. ATP:carbamate phosphotransferase, EC 2.7.2.2, 6.3.4.16
   ATP + carbamate <-> carbamoyl phosphate(2-) + ADP  (intracellular)
   Genes: M013TW_1101 or M013TW_2613